flh2_transposed_filled_constrained (YahyaFarooqi/AntiGEM): Cell wall
Organism: Bacillus subtilis subsp. subtilis str. 168
9 reactions and 13 genes.
The model file names no subsystems; reactions are grouped by the subsystem or pathway that their identifiers have in BiGG, VMH, KEGG or MetaCyc, so a group may be only a fragment of its pathway.

- 2400 CDPglycerol + Diglucosyl 1 2 diacylglycerol + 2400 UDPglucose → 2400 CMP + 4800 H+ + Lipoteichoic acid n24 linked glucose substituted + 2400 UDP in the cytosol. Lipoteichoic acid synthesis  n24   linked  glucose substituted, no gene assigned.
- 2400 CDPglycerol + Diglucosyl 1 2 diacylglycerol + 2400 UDP-N-acetyl-D-glucosamine → 2400 CMP + 4800 H+ + Lipoteichoic acid n24 linked N acetyl D glucosamine + 2400 UDP in the cytosol. Lipoteichoic acid synthesis  n24   linked  N acetylglucosamine substituted, no gene assigned.
- 2400 CDPglycerol + Diglucosyl 1 2 diacylglycerol → 2400 CMP + 2400 H+ + Lipoteichoic acid n24 linked unsubstituted in the cytosol. Lipoteichoic acid synthesis  n24   linked  unsubstituted, no gene assigned.
- 2400 D-Alanine + 2400 ATP + 2400 CDPglycerol + Diglucosyl 1 2 diacylglycerol + 2400 H2O → 2400 AMP + 2400 CMP + 4800 H+ + Lipoteichoic acid n24 linked D alanine substituted + 2400 Diphosphate in the cytosol. Lipoteichoic acid synthesis  n24   unliked  D alanine substituted, encoded by dltA and dltB and dltC and dltD.
- Undecaprenyl-diphospho-N-acetylmuramoyl-(N-acetylglucosamine)-L-ala-D-glu-meso-2,6-diaminopimeloyl-D-ala-D-ala → H+ + Peptidoglycan subunit of Bacillus subtilis + Undecaprenyl diphosphate in the cytosol. Peptidoglycan subunit synthesis, no gene assigned.
- 45 CDPglycerol + UDP-N-acetyl-D-glucosamine + UDP-N-acetyl-D-mannosamine → 45 CMP + Glycerol teichoic acid n45 unlinked unsubstituted + 46 H+ + UDP + UMP in the cytosol. Glycerol teichoic acid  n45   unlinked  unsubstituted, encoded by tagA and tagB and tagF and tagG and tagH and tagO.
- 30 H2O + 30 UDP N acetyl D galactosamine + 30 UDPglucose → 60 H+ + Minor teichoic acid acetylgalactosamine glucose phosphate n30 + 30 UDP + 30 UMP in the cytosol. Minor teichoic acid synthesis  n30, encoded by ggaA and ggaB.
- 45 D-Alanine + 45 ATP + 45 CDPglycerol + 45 H2O + UDP-N-acetyl-D-glucosamine + UDP-N-acetyl-D-mannosamine → 45 AMP + 45 CMP + Glycerol teichoic acid n45 unlinked D ala substituted + 91 H+ + 45 Diphosphate + UDP + UMP in the cytosol. Glycerol teichoic acid  n45   unlinked  D ala substituted, encoded by dltA and dltB and dltC and dltD and tagA and tagB and tagF and tagG and tagH and tagO.
- 45 CDPglycerol + H2O + UDP-N-acetyl-D-glucosamine + UDP-N-acetyl-D-mannosamine + 45 UDPglucose → 45 CMP + Glycerol teichoic acid n45 unlinked glucose substituted + 91 H+ + 46 UDP + UMP in the cytosol. Glycerol teichoic acid  n45   unlinked  glucose substituted, encoded by tagA and tagB and tagE and tagF and tagG and tagH and tagO.